35814.53 (emmamglass/ProbioticsAndWomensHealth): Ubiquinone and other terpenoid-quinone biosynthesis
Organism: Bordetella holmesii
25 reactions and 24 genes.
The model file names no subsystems; reactions are grouped by the subsystem or pathway that their identifiers have in BiGG, VMH, KEGG or MetaCyc, so a group may be only a fragment of its pathway.
The model names genes by KEGG entries, such as bho:D560_2477. These are probably homologs, not this organism's own genes.

1. R05614, EC 2.1.1.64
   S-Adenosyl-L-methionine + 2-Octaprenyl-3-methyl-5-hydroxy-6-methoxy-1,4-benzoquinone <=> S-Adenosyl-homocysteine + Ubiquinone-8 + 3 H+  (cytosol)
   Genes: bho:D560_2477 or asw:CVS48_16655

2. S-Adenosyl-L-Methionine:3-(All-Trans-Octaprenyl)Benzene-1,2-Diol 2-O-Methyltransferase, EC 2.1.1.222
   2-Octaprenyl-6-hydroxyphenol + S-Adenosyl-L-methionine <=> 2-Octaprenyl-6-methoxyphenol + S-Adenosyl-homocysteine + H+  (cytosol)
   Genes: bho:D560_2477 or asw:CVS48_16655

3. S-Adenosyl-L-Methionine:3-Polyprenylcatechol 1-O-Methyltransferase;, EC 2.1.1.-, 2.1.1.222
   3-Polyprenylcatechol + S-Adenosyl-L-methionine <=> 2-Polyprenyl-6-methoxyphenol + S-Adenosyl-homocysteine + H+  (cytosol)
   Genes: bho:D560_2477 or asw:CVS48_16655

4. R08781, EC 2.1.1.114, 2.1.1.64
   2-Polyprenyl-3-methyl-5-hydroxy-6-methoxy-1,4-benzoquinone + S-Adenosyl-L-methionine <=> Q + S-Adenosyl-homocysteine  (cytosol)
   Genes: bho:D560_2477 or asw:CVS48_16655

5. R08774, EC 2.1.1.201
   2-Polyprenyl-6-methoxy-1,4-benzoquinone + S-Adenosyl-L-methionine <=> 2-Polyprenyl-3-methyl-6-methoxy-1,4-benzoquinone + S-Adenosyl-homocysteine + H+  (cytosol)
   Genes: bho:D560_1864

6. S-Adenosyl-L-Methione:Demethylmenaquinone Methyltransferase, EC 2.1.1.163
   2dmmq7 + S-Adenosyl-L-methionine <=> S-Adenosyl-homocysteine + H+ + mql7  (cytosol)
   Genes: bho:D560_1864

7. S-adenosyl-L-methione:demethylmenaquinol methyltransferase, EC 2.1.1.163
   Demethylmenaquinol + S-Adenosyl-L-methionine <=> S-Adenosyl-homocysteine + H+ + Menaquinol  (cytosol)
   Genes: bho:D560_1864

8. Nadh:Menaquinone Oxidoreductase, EC 1.6.5.2
   NADH + H+ + mql7 <=> NAD + Menaquinol  (cytosol)
   Genes: esj:SJ05684_b55300 or cih:ATE47_03145 or dat:HRM2_16600

9. R08775, EC 1.14.13.-
   2-Polyprenyl-3-methyl-6-methoxy-1,4-benzoquinone + NADPH + O2 <=> 2-Polyprenyl-3-methyl-5-hydroxy-6-methoxy-1,4-benzoquinone + H2O + NADP  (cytosol)
   Genes: bho:D560_0484

10. R08773, EC 1.14.13.-
   O2 + 2-Polyprenyl-6-methoxyphenol <=> 2-Polyprenyl-6-methoxy-1,4-benzoquinone + H2O  (cytosol)
   Genes: bho:D560_0303

11. RXN-2562, EC 2.1.1.95
   delta-Tocopherol + S-Adenosyl-L-methionine => beta-Tocopherol + S-Adenosyl-homocysteine + H+  (cytosol)
   Genes: rev:HUE57_04210

12. S-adenosyl-L-methionine:gamma-tocopherol 5-O-methyltransferase, EC 2.1.1.95
   gamma-Tocopherol + S-Adenosyl-L-methionine => Vitamin E + S-Adenosyl-homocysteine + H+  (cytosol)
   Genes: rev:HUE57_04210

13. rxn03394, EC 1.14.13.-
   2-Octaprenylphenol + NADPH + O2 + H+ => 2-Octaprenyl-6-hydroxyphenol + H2O + NADP  (cytosol)
   Genes: bhm:D558_1725

14. 2-polyprenylphenol,NADPH:oxygen oxidoreductase (6-hydroxylating)
   2-Polyprenylphenol + NADPH + O2 + H+ <=> H2O + NADP + 3-Polyprenylcatechol  (cytosol)
   Genes: bhm:D558_1725

15. chorismate pyruvate-lyase (4-hydroxybenzoate-forming), EC 4.1.3.40
   Chorismate => Pyruvate + 4-Hydroxybenzoate  (cytosol)
   Genes: bho:D560_3351

16. All-Trans-Octaprenyl-Diphosphate:4-Hydroxybenzoate 3-Octaprenyltransferase, EC 2.5.1.-, 2.5.1.39
   4-Hydroxybenzoate + Farnesylfarnesylgeraniol => 3-Octaprenyl-4-hydroxybenzoate + PPi + H+  (cytosol)
   Genes: bhm:D558_1307

17. Polyisopentenylpyrolinate:4-hydroxybenzoate nonaprenyltransferase, EC 2.5.1.-, 2.5.1.39
   Polyprenyl diphosphate + 4-Hydroxybenzoate <=> PPi + H+ + 4-Hydroxy-3-polyprenylbenzoate  (cytosol)
   Genes: bhm:D558_1307

18. 4-hydroxy-3-polyprenylbenzoate carboxy-lyase, EC 4.1.1.-
   CO2 + 2-Polyprenylphenol <=> 4-Hydroxy-3-polyprenylbenzoate + H+  (cytosol)
   Genes: bho:D560_3030 or bho:D560_1102

19. Tyrosine Transaminase, EC 2.6.1.1, 2.6.1.5, 2.6.1.57
   L-Tyrosine + 2-Oxoglutarate <=> p-hydroxyphenylpyruvate + L-Glutamate  (cytosol)
   Genes: halm:FCF25_00715 or bho:D560_0690 or bho:D560_2483 or bho:D560_1574 or bho:D560_3946

20. 4-Hydroxyphenylpyruvate-Dioxygenase-Rxn.E, EC 1.13.11.27
   O2 + p-hydroxyphenylpyruvate => CO2 + Homogentisate  (cytosol)
   Genes: bho:D560_2146

21. rxn03397_c, EC 2.1.1.201
   2-Octaprenyl-6-methoxy-1,4-benzoquinone + S-Adenosyl-L-methionine => 2-Octaprenyl-3-methyl-6-methoxy-1,4-benzoquinone + S-Adenosyl-homocysteine + H+  (cytosol)
   Genes: bho:D560_1864

22. rxn04674, EC 2.1.1.163
   Demethylphylloquinone + S-Adenosyl-L-methionine => Vitamin K1 + S-Adenosyl-homocysteine + H+  (cytosol)
   Genes: bho:D560_1864

23. 4-Hydroxybenzoyl-CoA hydrolase, EC 3.1.2.23
   4-Hydroxybenzoyl-CoA + H2O => CoA + H+ + 4-Hydroxybenzoate  (cytosol)
   Genes: bho:D560_1956 or pstu:UIB01_06925

24. 5-Enolpyruvoyl-6-Hydroxy-2-Succinylcyclohex-3-Ene-1-Carboxylate Pyruvate-Lyase [(1R,6R)-6-Hydroxy-2-Succinylcyclohexa-2,4-Diene-1-Carboxylate-Forming], EC 4.2.99.20
   2-Succinyl-5-enolpyruvyl-6-hydroxy-3-cyclohexene-1-carboxylate => SHCHC + Pyruvate  (cytosol)
   Genes: cag:Cagg_1168

25. 1,4-dihydroxy-2-naphthoyl-CoA hydrolase, EC 3.1.2.28
   1,4-Dihydroxy-2-naphthoyl-CoA + H2O => 1-4-Dihydroxy-2-naphthoate + CoA + H+  (cytosol)
   Genes: jag:GJA_5464

Genes: bho:D560_2477, asw:CVS48_16655, rev:HUE57_04210, bhm:D558_1725, bho:D560_3351, bho:D560_3030, bho:D560_1102, halm:FCF25_00715, bho:D560_0690, bho:D560_2483, bho:D560_1574, bho:D560_3946, esj:SJ05684_b55300, cih:ATE47_03145, dat:HRM2_16600, bho:D560_0484, bhm:D558_1307, bho:D560_1864, bho:D560_0303, bho:D560_1956, pstu:UIB01_06925, cag:Cagg_1168, bho:D560_2146, jag:GJA_5464